# Cardiolipin Biosynthesis CL(12:0/16:1(11Z)/18:1(11Z)/18:1(11Z)) (PW007343)

Organism: Saccharomyces cerevisiae S288C
Source: YMDB

## Reactions of these enzymes among the pathway's metabolites
1. PA(12:0/16:1(11Z)) + Hydrogen Ion + Cytidine triphosphate => Pyrophosphate + CDP-DG(12:0/16:1(11Z)); enzyme: Phosphatidate cytidylyltransferase (CDS1), Phosphatidate cytidylyltransferase, mitochondrial (TAM41)
2. CDP-DG(12:0/16:1(11Z)) + Glycerol 3-phosphate => PGP(16:0/16:0) + Hydrogen Ion + Cytidine monophosphate; enzyme: CDP-diacylglycerol--glycerol-3-phosphate 3-phosphatidyltransferase (PGS1)
3. PGP(16:0/16:0) + water => phosphate + PG(16:0/16:0); enzyme: Phosphatidylglycerophosphatase GEP4, mitochondrial (GEP4)
4. PG(16:0/16:0) + CDP-DG(18:1(11Z)/18:1(11Z)) => Cytidine monophosphate + Hydrogen Ion + CL(12:0/16:1(11Z)/18:1(11Z)/18:1(11Z)); enzyme: Cardiolipin synthase (CRD1)
5. CL(12:0/16:1(11Z)/18:1(11Z)/18:1(11Z)) => 1-MLCL(0:0/16:0/16:0/16:0); enzyme: Cld1p (N1P9W4)
6. 2-MLCL(16:0/16:0/16:0/0:0) => CL(12:0/16:1(11Z)/18:1(11Z)/18:1(11Z)); enzyme: Taz1p (N1NWI7)

## Proteins
Probable 1-acyl-sn-glycerol-3-phosphate acyltransferase (SLC1, YDL052C, P33333); Glycerol-3-phosphate O-acyltransferase 1 (GPT1, YBL011W, P32784); Glycerol-3-phosphate O-acyltransferase 2 (GPT2, YKR067W, P36148); Lysophospholipid acyltransferase (ALE1, YOR175C, Q08548); CDP-diacylglycerol--glycerol-3-phosphate 3-phosphatidyltransferase (PGS1, YCL004W, P25578); Phosphatidate cytidylyltransferase (CDS1, YBR029C, P38221); Cardiolipin synthase (CRD1, YDL142C, Q07560); Lipase 5 (TGL5, YOR081C, Q12043); Lipase 4 (TGL4, YKR089C, P36165); Phosphatidylglycerophosphatase GEP4, mitochondrial (GEP4, YHR100C, P38812); Taz1p (N1NWI7); Cld1p (N1P9W4); Mitochondrial distribution and morphology protein 35 (MDM35, YKL053C-A, O60200); Mitochondrial distribution and morphology protein 10 (MDM10, YAL010C, P18409); Maintenance of mitochondrial morphology protein 1 (MMM1, YLL006W, P41800); Mitochondrial distribution and morphology protein 34 (MDM34, YGL219C, P53083); Phosphatidate cytidylyltransferase, mitochondrial (TAM41, YGR046W, P53230); Protein UPS1, mitochondrial (UPS1, YLR193C, Q05776); Lysophosphatidic acid:oleoyl-CoA acyltransferase 1 (LOA1, YPR139C, Q06508); Mitochondrial distribution and morphology protein 12 (MDM12, YOL009C, Q92328)

## Metabolites
Coenzyme A; Glycerol 3-phosphate; Pyrophosphate; LPA(16:0/0:0); Cytidine triphosphate; Palmityl-CoA; Dihydroxyacetone phosphate; Cytidine monophosphate; NADPH; NADP; hexadec-2-enoyl-CoA; palmitoyl-CoA; hydron; water; phosphate; PA(16:0/16:1(9Z)); CL(12:0/16:1(11Z)/18:1(11Z)/18:1(11Z)); 1-MLCL(0:0/16:0/16:0/16:0); 2-MLCL(16:0/16:0/16:0/0:0); CDP-DG(12:0/16:1(11Z)); CDP-DG(18:1(11Z)/18:1(11Z)); PA(12:0/16:1(11Z)); PGP(16:0/16:0); PG(16:0/16:0); Glycerone phosphate